One subsystem of AGORA2 Escherichia coli P0305260 12, a genome-scale metabolic model of Escherichia coli P0305260 12, version 2.01: 4 reactions and 3 genes.

- H2O + Stachyose ⇌ D-Galactose + Raffinose in the cytosol. a-galactosidase (stachyose) (EC 3.2.1.22), encoded by ECP030526012_RS22130. MetaNetX MNXR35877.
- H2O + Raffinose → D-Galactose + Sucrose in the cytosol. Raffinose galactohydrolase (EC 3.2.1.22), encoded by ECP030526012_RS22130. MetaNetX MNXR32322.
- H2O + Raffinose → D-Fructose + Melibiose in the cytosol. raffinose hydrolyzing enzyme (EC 3.2.1.26), encoded by ECP030526012_RS24050 or ECP030526012_RS24060. MetaNetX MNXR84097.
- H2O + Melibiose → D-Galactose + D-glucose in the cytosol. a-galactosidase (melibiose) (EC 3.2.1.22), encoded by ECP030526012_RS22130. MetaNetX MNXR93706.

Subsystem: Plant polysaccharide degradation